One subsystem of EMBL GEMs Fenollaria timonensis GD5, a genome-scale metabolic model of Fenollaria timonensis GD5: 6 reactions and 2 genes.
The model file names no subsystems; reactions are grouped by the subsystem or pathway that their identifiers have in BiGG, VMH, KEGG or MetaCyc, so a group may be only a fragment of its pathway.

reaction | equation | compartment | EC | gene rule | PMID
NAD kinase  GTP | GTP + NAD+ -> GDP + H+ + NADP+ | cytosol | 2.7.1.23 | WP_058260080.1 | -
NAD kinase  dATP | DATP + NAD+ -> DADP + H+ + NADP+ | cytosol | 2.7.1.23 | WP_058260080.1 | -
NAD kinase  dGTP | DGTP + NAD+ -> DGDP + H+ + NADP+ | cytosol | 2.7.1.23 | WP_058260080.1 | -
NAD kinase  dCTP | DCTP + NAD+ -> DCDP + H+ + NADP+ | cytosol | 2.7.1.23 | WP_058260080.1 | -
NAD kinase  dTTP | DTTP + NAD+ -> DTDP + H+ + NADP+ | cytosol | 2.7.1.23 | WP_058260080.1 | -
Phosphoribosylaminoimidazole synthetase | ATP + 2-(Formamido)-N1-(5-phospho-D-ribosyl)acetamidine -> ADP + 5-amino-1-(5-phospho-D-ribosyl)imidazole + H+ + Phosphate | cytosol | 6.3.3.1 | WP_058260503.1 | -

Genes: WP_058260080.1, WP_058260503.1

Subsystem: Nucleotides and nucleic acids